Carotenoid biosynthesis in Corynebacterium urealyticum DSM 7111
Subsystem of 1267754.3 (emmamglass/PATHGENN), a genome-scale metabolic model of Corynebacterium urealyticum DSM 7111. It holds 10 reactions and 3 genes.
The model file names no subsystems; reactions are grouped by the subsystem or pathway that their identifiers have in BiGG, VMH, KEGG or MetaCyc, so a group may be only a fragment of its pathway.
Gene identifiers with a prefix, such as cua:CU7111_1389, appear to be sequence matches in KEGG and can belong to other species.

reaction | equation | compartment | EC | gene rule | PMID
Prephytoene-Diphosphate Synthase | 2 Geranylgeranyl diphosphate => PPi + H+ + Prephytoene diphosphate | cytosol | 2.5.1.32, 2.5.1.99 | cua:CU7111_1389 | -
Prephytoene-Diphosphate Synthase | Prephytoene diphosphate <=> 15-cis-Phytoene + PPi + H+ | cytosol | 2.5.1.32 | cua:CU7111_1389 | -
PSase | Prephytoene diphosphate <=> Phytoene + PPi + H+ | cytosol | 2.5.1.32 | cua:CU7111_1389 | -
RXN1F-148 | delta-Carotene => alpha-Carotene | cytosol | 5.5.1.-, 5.5.1.19 | cua:CU7111_0996 | -
Lycopene Beta-Cyclase | Lycopene => gamma-Carotene | cytosol | 5.5.1.19 | cua:CU7111_0996 | -
rxn07372 | gamma-Carotene => Chlorobactene + 4 H+ | cytosol | - | rain:Rai3103_07445 | -
RXN-8038 | Neurosporene => beta-Zeacarotene | cytosol | 5.5.1.-, 5.5.1.19 | cua:CU7111_0996 | -
Carotenoid Beta-End Group Lyase (Decyclizing) | beta-Zeacarotene => 7,8-Dihydro-beta-carotene | cytosol | 5.5.1.19 | cua:CU7111_0996 | -
rxn07647 | beta-Carotene => beta-Isorenieratene + 4 H+ | cytosol | - | rain:Rai3103_07445 | -
rxn07648 | beta-Isorenieratene => 4 H+ + Isorenieratene | cytosol | - | rain:Rai3103_07445 | -